A KEGG organism pathway
Organism: Escherichia coli B C3029 (Prokaryotes > Bacteria > Enterobacteria > Escherichia)
Genes are placed on KEGG's reference pathway by orthology. The organism may not use every step.

Genes
C3029_14405: UDP-glucose lipid carrier transferase [K03606; EC 2.7.8.31]
C3029_14420: colanic acid biosynthesis glycosyltransferase WcaI [K03208]
C3029_14440: colanic acid biosynthesis acetyltransferase WcaF [K03818; EC 2.3.1.-]
C3029_14445: colanic acid biosynthesis glycosyltransferase WcaE [K13683; EC 2.4.-.-]
C3029_14455: colanic acid biosynthesis glycosyltransferase WcaC [K13684; EC 2.4.-.-]
C3029_14460: colanic acid biosynthesis acetyltransferase WcaB [K03819; EC 2.3.1.-]
C3029_14465: colanic acid biosynthesis glycosyltransferase WcaA [K25875]
C3029_14390: colanic acid biosynthesis glycosyltransferase WcaL [K16703; EC 2.4.-.-]
C3029_14395: colanic acid biosynthesis pyruvyl transferase WcaK [K16710]
C3029_00420: UDP-phosphate N-acetylglucosaminyl 1-phosphate transferase [K02851; EC 2.7.8.33, 2.7.8.35]
C3029_00475: UDP-N-acetyl-D-mannosaminuronic acid transferase [K02852; EC 2.4.1.180]
C3029_00465: 4-alpha-L-fucosyltransferase [K12582; EC 2.4.1.325]
C3029_09565: poly-beta-1,6 N-acetyl-D-glucosamine synthase [K11936; EC 2.4.1.-]
pgaD (C3029_09560): poly-beta-1,6-N-acetyl-D-glucosamine biosynthesis protein PgaD [K11937]
cysE (C3029_22170): serine acetyltransferase [K00640; EC 2.3.1.30]

This pathway is Exopolysaccharide biosynthesis - Escherichia coli B C3029.
KEGG pathway ecob00543
Class: Metabolism > Glycan biosynthesis and metabolism

Extracellular polysaccharides or exopolysaccharides (EPS) are diverse macromolecules synthesized by microorganisms and secreted into the surrounding environment. Major parts of biofilms for bacterial communities are formed by exopolysaccharides, such as colonic acid, alginate, Psl polysaccharide, poly-N-acetyl-glucosamine and vibrio polysaccharide. Other examples of EPSs include amylovoran and stewartan in plant-pathogenic bacteria, as well as industrially used xanthan.

Related pathways
Biofilm formation - Escherichia coli
